One subsystem of EMBL GEMs Rubrobacter xylanophilus DSM 9941, a genome-scale metabolic model of Rubrobacter xylanophilus DSM 9941: 8 reactions and 6 genes.
The model file names no subsystems; reactions are grouped by the subsystem or pathway that their identifiers have in BiGG, VMH, KEGG or MetaCyc, so a group may be only a fragment of its pathway.

1. 4 hydroxybenzoate NADPHoxygen oxidoreductase  3 hydroxylating, EC 1.14.13.33
   4-Hydroxybenzoate + H+ + Nicotinamide adenine dinucleotide phosphate - reduced + O2 → H2O + Nicotinamide adenine dinucleotide phosphate + 3,4-Dihydroxybenzoate  (cytosol)
   Genes: WP_011564543.1

2. Protocatechuate 3 4 dioxygenase, EC 1.13.11.3
   O2 + 3,4-Dihydroxybenzoate → 2 H+ + Cis,cis-Butadiene-1,2,4-tricarboxylate  (cytosol)
   Genes: WP_011564559.1 and WP_011564560.1

3. MUCCY kt, EC 5.5.1.2
   H+ + Cis,cis-Butadiene-1,2,4-tricarboxylate → 4-Carboxymuconolactone  (cytosol)
   Genes: WP_011564558.1

4. 4CMLCL kt, EC 4.1.1.44
   H+ + 4-Carboxymuconolactone → CO2 + 5-Oxo-4,5-dihydrofuran-2-acetate  (cytosol)
   Genes: WP_011564556.1

5. 3-oxoadipate enol-lactone hydrolase, EC 3.1.1.24
   H2O + 5-Oxo-4,5-dihydrofuran-2-acetate → H+ + 3-Oxoadipate  (cytosol)
   Genes: WP_011564557.1

6. 3-oxoadipate CoA-transferase, EC 2.8.3.6
   Succinyl-CoA + 3-Oxoadipate → 3-Oxoadipyl-CoA + Succinate  (cytosol)

7. Benzoate 1,2-dioxygenase, EC 1.14.12.10
   H+ + Nicotinamide adenine dinucleotide - reduced + O2 + Benzoate → Nicotinamide adenine dinucleotide + Cis-1,2-Dihydroxycyclohexa-3,5-diene-1-carboxylate  (cytosol)

8. 1,2-dihydrodihydroxybenzoate dehydrogenase, EC 1.3.1.25
   Nicotinamide adenine dinucleotide + Cis-1,2-Dihydroxycyclohexa-3,5-diene-1-carboxylate → CO2 + Nicotinamide adenine dinucleotide - reduced + Catechol  (cytosol)

Subsystem: Aromatic Compounds Degradation, B Ketoadipate pathway